Glutamate metabolism in Escherichia coli KTE148
Subsystem of AGORA2 Escherichia coli KTE148, a genome-scale metabolic model of Escherichia coli KTE148, version 2.01. It holds 12 reactions and 19 genes.

reaction | equation | compartment | EC | gene rule | PMID
GLUHL: D-Glutamate hydro-lyase (cyclizing) | D-Glutamate <=> 5-Oxo-D-proline + H2O | cytosol | - | WK7_RS10865 | -
GLUR: glutamate racemase | D-Glutamate <=> L-glutamate | cytosol | 5.1.1.3 | 1169391.3.4247.peg | -
ABTAr: 4-aminobutyrate transaminase | 4-Aminobutanoate + 2-Oxoglutarate <=> L-glutamate + Succinic semialdehyde | cytosol | 2.6.1.19 | WK7_RS10745 | -
ALATA_L: L-Alanine Transaminase | 2-Oxoglutarate + L-alanine <=> L-glutamate + Pyruvate | cytosol | 2.6.1.2 | 1169391.3.2515.peg | -
G1PT: ATP:L-glutamate 1-phosphotransferase | ATP + L-glutamate + H+ <=> ADP + L-Glutamyl 1-phosphate | cytosol | - | WK7_RS09420 or WP_000111269.1 | -
GLNS: Glutamine Synthetase | ATP + L-glutamate + Ammonium => ADP + L-glutamine + H+ + phosphate | cytosol | 6.3.1.2 | 1169391.3.4138_18.peg | -
GLUN: glutaminase | L-glutamine + H2O => L-glutamate + Ammonium | cytosol | 1.4.1.13, 1.4.7.1, 3.5.1.2, 3.5.1.38, 4.3.3.6, 6.3.4.2, 6.3.5.2, 6.3.5.4, 6.3.5.5 | 1169391.3.1656.peg or 1169391.3.514.peg | -
GLUDC: Glutamate Decarboxylase | L-glutamate + H+ => 4-Aminobutanoate + CO2 | cytosol | 4.1.1.15 | WK7_RS06305 or (WP_000978630.1 or WP_001295380.1) | -
GLUOX: L-Glutamate:NADP+ oxidoreductase (transaminating) | 2 L-glutamate + NADP+ <=> 2-Oxoglutarate + L-glutamine + H+ + NADPH | cytosol | 1.4.1.13 | (WK7_RS07800 or WK7_RS10805) and WK7_RS07805 | -
GLUSx: glutamate synthase (NADH2) | 2-Oxoglutarate + L-glutamine + H+ + NADH => 2 L-glutamate + NAD+ | cytosol | 1.4.1.13 | 1169391.3.2673_2.peg or 1169391.3.3437_1.peg or 1169391.3.3438_2.peg | -
P5CD: 1-pyrroline-5-carboxylate dehydrogenase | 1-Pyrroline-5-carboxylate + 2 H2O + NAD+ => L-glutamate + H+ + NADH | cytosol | 1.5.1.12 | WK7_RS19180 | -
PUTA3: 1-pyrroline-5-carboxylate dehydrogenase | L-Glutamate 5-semialdehyde + H2O + NAD+ => L-glutamate + 2 H+ + NADH | cytosol | 1.5.1.12 | WK7_RS19180 | -

Genes: WK7_RS10745, 1169391.3.2515.peg, WK7_RS09420, WP_000111269.1, 1169391.3.4138_18.peg, WK7_RS06305, WP_000978630.1, WP_001295380.1, WK7_RS10865, 1169391.3.1656.peg, 1169391.3.514.peg, WK7_RS07800, WK7_RS10805, WK7_RS07805, 1169391.3.4247.peg, 1169391.3.2673_2.peg, 1169391.3.3437_1.peg, 1169391.3.3438_2.peg, WK7_RS19180